A KEGG organism pathway
Organism: Psychrobacter sp. SC65A.3 (Prokaryotes > Bacteria > other Gammaproteobacteria > Psychrobacter)
Derived from the reference map by orthology, which does not show that the pathway is active here.
Only part of this genome's gene assignments is listed here.

Reactions
* dTDP-glucose => dTDP-4-oxo-6-deoxy-D-glucose. dTDP-glucose <=> dTDP-4-oxo-6-deoxy-D-glucose + H2O (R06513, EC 4.2.1.46). Catalysed by dTDP-glucose 4,6-dehydratase: rffG (SC65A3_01917).

Name of this pathway: Polyketide sugar unit biosynthesis - Psychrobacter sp. SC65A.3
KEGG pathway psye00523
Class: Metabolism > Metabolism of terpenoids and polyketides
